One subsystem of AGORA2 Enterococcus faecalis ATCC 35038, a genome-scale metabolic model of Enterococcus faecalis ATCC 35038, version 2.01: 14 reactions and 23 genes.

1. N-Acetylglucosamine Kinase, EC 2.7.1.59
   N-acetyl-D-glucosamine + ATP → N-acetyl-D-glucosamine 6-phosphate(2-) + ADP + H+  (cytosol)

2. Phosphoacetylglucosamine Mutase, EC 5.4.2.3
   N-acetyl-D-glucosamine 6-phosphate(2-) ⇌ N-Acetyl-D-glucosamine 1-phosphate  (cytosol)
   Genes: WMK_RS04615 or WP_002397671.1

3. UDP-N-Acetylglucosamine Diphosphorylase, EC 2.7.7.23
   N-Acetyl-D-glucosamine 1-phosphate + H+ + UTP → Diphosphate + UDP-N-acetyl-alpha-D-glucosamine(2-)  (cytosol)
   Genes: 1169290.3.114_5_4.peg

4. UDP-N-acetylglucosamine 2-epimerase, EC 5.1.3.14
   UDP-N-acetyl-alpha-D-glucosamine(2-) ⇌ UDP-N-acetyl-D-mannosamine  (cytosol)
   Genes: WMK_RS16240 or WP_002402063.1

5. beta-1,4-N-acetylmannosaminyltransferase, EC 2.4.1.187
   UDP-N-acetyl-D-mannosamine + Undecaprenyl diphospho N-acetyl-glucosamine ⇌ N-Acetyl-beta-D-mannosaminyl-1,4-N-acetyl-D- glucosaminyldiphosphoundecaprenol + H+ + UDP  (cytosol)

6. UDP-N-acetyl-D-glucosamine 2-epimerase (Hydrolysis), EC 3.2.1.183, 5.1.3.14, 5.1.3.7
   H2O + UDP-N-acetyl-alpha-D-glucosamine(2-) ⇌ N-acetyl-D-mannosamine + H+ + UDP  (cytosol)
   Genes: WP_002402063.1 or WMK_RS16240

7. N-Acetyl-D-Mannosamine Kinase, EC 2.7.1.60
   N-acetyl-D-mannosamine + ATP → N-acetyl-D-mannosamine 6-phosphate(2-) + ADP + H+  (cytosol)
   Genes: WP_002360061.1

8. N-acetylmannosamine 6-phosphate epimerase, EC 5.1.3.9
   N-acetyl-D-mannosamine 6-phosphate(2-) ⇌ N-acetyl-D-glucosamine 6-phosphate(2-)  (cytosol)
   Genes: WMK_RS06040 or WP_002364575.1 or WP_002358533.1

9. N-Acetylglucosamine-6-Phosphate Deacetylase, EC 3.5.1.25
   N-acetyl-D-glucosamine 6-phosphate(2-) + H2O → Acetate + D-Glucosamine 6-phosphate  (cytosol)
   Genes: WP_002357814.1 or WMK_RS09640

10. Glucosamine-6-Phosphate Deaminase, EC 3.5.99.6
   D-Glucosamine 6-phosphate + H2O → D-Fructose 6-phosphate + Ammonium  (cytosol)
   Genes: WP_002379080.1 or WMK_RS05790 or WMK_RS05865

11. Glutamine-Fructose-6-Phosphate Transaminase, EC 2.6.1.16
   D-Fructose 6-phosphate + L-glutamine → D-Glucosamine 6-phosphate + L-glutamate  (cytosol)
   Genes: 1169290.3.1849.peg

12. UDP-N-Acetylglucosamine 4-Epimerase, EC 5.1.3.7
   UDP-N-acetyl-alpha-D-glucosamine(2-) ⇌ UDP-N-acetyl-D-galactosamine(2-)  (cytosol)
   Genes: WMK_RS15825 or WMK_RS13030 or WMK_RS08250 or WMK_RS06120

13. UDP-N-acetylglucosamine 1-carboxyvinyltransferase (EC 2.5.1.7)
   Phosphoenolpyruvate + UDP-N-acetyl-alpha-D-glucosamine(2-) ⇌ phosphate + UDP-N-acetyl-3-O-(1-carboxyvinyl)-D-glucosamine  (cytosol)
   Genes: WP_002357969.1 or WMK_RS14995 or WMK_RS08730 or WP_002356562.1

14. UDPglucosamine 4-epimerase
   UDP-glucosamine ⇌ UDP-galactosamine  (cytosol)
   Genes: WMK_RS13030 or WMK_RS08250 or WMK_RS06120 or WMK_RS15825

Subsystem: Aminosugar metabolism